# Cardiolipin Biosynthesis CL(12:0/12:0/a-17:0/a-17:0) (SMP0263620)

Organism: Mus musculus
Category: Metabolite Pathway / Metabolic

## Reactions among these elements
1. Dihydroxyacetone phosphate + NADH => Glycerol 3-phosphate + NAD; catalyst: Glycerol-3-phosphate dehydrogenase [NAD(+)], cytoplasmic (Gpd1)
2. Lauroyl-CoA + Glycerol 3-phosphate => Coenzyme A + LysoPA(12:0/0:0); catalyst: Glycerol-3-phosphate acyltransferase (Gpam), glycerol-3-phosphate acyltransferase
3. LysoPA(12:0/0:0) + Lauroyl-CoA => Coenzyme A + PA(12:0/12:0); catalyst: 1-Acyl-sn-glycerol-3-phosphate acyltransferase epsilon

## Proteins
Glycerol-3-phosphate dehydrogenase [NAD(+)], cytoplasmic (Gpd1, P13707); Glycerol-3-phosphate dehydrogenase [NAD(+)], cytoplasmic (Gpd1, Q5DTS5); 1-Acyl-sn-glycerol-3-phosphate acyltransferase epsilon (Agpat5, Q9D1E8); 1-acyl-sn-glycerol-3-phosphate acyltransferase epsilon (Agpat5, Q8CGN6); Phosphatidate cytidylyltransferase 2 (Cds2, Q99L43); Phosphatidate cytidylyltransferase 2 (Cds2, Q6NSU1); CDP-diacylglycerol--glycerol-3-phosphate 3-phosphatidyltransferase, mitochondrial (Pgs1, Q8BHF7); CDP-diacylglycerol--glycerol-3-phosphate 3-phosphatidyltransferase, mitochondrial (Pgs1, Q8R4R7); Phosphatidylglycerophosphatase and protein-tyrosine phosphatase 1 (Ptpmt1, Q66GT5); Phosphatidylglycerophosphatase and protein-tyrosine phosphatase 1 (Ptpmt1, Q9D622); Glycerol-3-phosphate acyltransferase; Cardiolipin synthase

## Genes in the diagram
Gpam, Crls1

## Metabolites
CDP-DG(12:0/12:0); CDP-DG(a-17:0/a-17:0); Coenzyme A; Cytidine monophosphate; Cytidine triphosphate; Dihydroxyacetone phosphate; Glycerol 3-phosphate; Hydrogen Ion; Lauroyl-CoA; LysoPA(12:0/0:0); NAD; NADH; PA(12:0/12:0); PG(16:0/16:0); PGP(12:0/12:0); Phosphate; Pyrophosphate; Water

## Summary
Cardiolipin (CL) is an important component of the inner mitochondrial membrane where it constitutes about 20% of the total lipid composition. It is essential for the optimal function of numerous enzymes that are involved in mitochondrial energy metabolism (Wikipedia). Cardiolipin biosynthesis occurs mainly in the mitochondria, but there also exists an alternative synthesis route for CDP-diacylglycerol that takes place in the endoplasmic reticulum. This second route may supplement this pathway. All membrane-localized enzymes are coloured dark green in the image. First, dihydroxyacetone phosphate (or glycerone phosphate) from glycolysis is used by the cytosolic enzyme glycerol-3-phosphate dehydrogenase [NAD(+)] to synthesize sn-glycerol 3-phosphate. Second, the mitochondrial outer membrane enzyme glycerol-3-phosphate acyltransferase esterifies an acyl-group to the sn-1 position of sn-glycerol 3-phosphate to form 1-acyl-sn-glycerol 3-phosphate (lysophosphatidic acid or LPA). Third, the enzyme 1-acyl-sn-glycerol-3-phosphate acyltransferase converts LPA into phosphatidic acid (PA or 1,2-diacyl-sn-glycerol 3-phosphate) by esterifying an acyl-group to the sn-2 position of the glycerol backbone. PA is then transferred to the inner mitochondrial membrane to continue cardiolipin synthesis. Fourth, magnesium-dependent phosphatidate cytidylyltransferase catalyzes the conversion of PA into CDP-diacylglycerol. Fifth, CDP-diacylglycerol--glycerol-3-phosphate 3-phosphatidyltransferase synthesizes phosphatidylglycerophosphate (PGP). Sixth, phosphatidylglycerophosphatase and protein-tyrosine phosphatase dephosphorylates PGP to form phosphatidylglycerol (PG). Last, cardiolipin synthase catalyzes the synthesis of cardiolipin by transferring a phosphatidyl group from a second CDP-diacylglycerol to PG. It requires a divalent metal cation cofactor.

## References
PMID 3027100, PMID 3755721, PMID 3015943, PMID 1721057, PMID 16682971, PMID 16141072